One subsystem of bin_001 (David-Lee86/min-com-choc), a genome-scale metabolic model of an organism or community that the file does not name: 3 reactions and 8 genes.

1. Dihydrolipoamide S-acetyltransferase
   CoA + a [pyruvate dehydrogenase E2 protein] N6-S-acetyldihydrolipoyl-L-lysine -> acetyl-CoA + a [pyruvate dehydrogenase E2 protein] N6-dihydrolipoyl-L-lysine  (cytosol)
   Genes: (bin_001_contig22_17486_18610_+) or (bin_001_contig8_76327_77577_+)

2. RXN0-1132
   a [pyruvate dehydrogenase E2 protein] N6-dihydrolipoyl-L-lysine + NAD+ -> a [pyruvate dehydrogenase E2 protein] N6-lipoyl-L-lysine + NADH + H+  (cytosol)
   Genes: (bin_001_contig3_251058_251894_-) or (bin_001_contig22_29180_30943_-) or (bin_001_contig8_77581_78984_+) or (bin_001_contig3_250498_251055_-)

3. RXN0-1134
   pyruvate + a [pyruvate dehydrogenase E2 protein] N6-lipoyl-L-lysine + H+ -> a [pyruvate dehydrogenase E2 protein] N6-S-acetyldihydrolipoyl-L-lysine + CO2  (cytosol)
   Genes: (bin_001_contig8_74957_76315_+) or (bin_001_contig8_73932_74951_+)

Genes: bin_001_contig22_17486_18610_+, bin_001_contig8_76327_77577_+, bin_001_contig8_74957_76315_+, bin_001_contig8_73932_74951_+, bin_001_contig3_251058_251894_-, bin_001_contig22_29180_30943_-, bin_001_contig8_77581_78984_+, bin_001_contig3_250498_251055_-

Subsystem: pyruvate decarboxylation to acetyl CoA